Pathway: Fructose and mannose metabolism - Acinetobacter baumannii AbH12O-A2
KEGG pathway abk00051
Organism: Acinetobacter baumannii AbH12O-A2 (Prokaryotes > Bacteria > other Gammaproteobacteria > Acinetobacter)
Genes are placed on KEGG's reference pathway by orthology. The organism may not use every step.
Class: Metabolism > Carbohydrate metabolism

[Reactions]
  D-Mannose 6-phosphate <=> D-Mannose 1-phosphate (R01818, EC 5.4.2.8). Catalysed by phosphomannomutase: LX00_00540; phosphomannomutase / phosphoglucomutase: LX00_04425.
  D-Fructose 1,6-bisphosphate => D-Fructose 6-phosphate. D-Fructose 1,6-bisphosphate + H2O <=> D-Fructose 6-phosphate + Orthophosphate (R00762, EC 3.1.3.11). Catalysed by fructose-1,6-bisphosphatase I: LX00_13935.
  D-Fructose 1,6-bisphosphate <=> D-Glyceraldehyde 3-phosphate. D-Fructose 1,6-bisphosphate <=> Glycerone phosphate + D-Glyceraldehyde 3-phosphate (R01068, EC 4.1.2.13). Catalysed by fructose-bisphosphate aldolase, class II: LX00_07905.
  D-Glyceraldehyde 3-phosphate <=> Glycerone phosphate (R01015, EC 5.3.1.1). Catalysed by triosephosphate isomerase (TIM): LX00_01740.
  D-Fructose 1-phosphate <=> Glycerone phosphate + D-Glyceraldehyde (R02568, EC 4.1.2.13). Catalysed by fructose-bisphosphate aldolase, class II: LX00_07905.
  D-Fructose 1-phosphate => D-Fructose 1,6-bisphosphate. ATP + D-Fructose 1-phosphate <=> ADP + D-Fructose 1,6-bisphosphate (R13203, EC 2.7.1.56). Catalysed by 1-phosphofructokinase: LX00_10435.
  D-Fructose => D-Fructose 1-phosphate. Protein N(pi)-phospho-L-histidine + D-Fructose <=> Protein histidine + D-Fructose 1-phosphate (R03232, EC 2.7.1.202). Catalysed by fructose PTS system EIIBC or EIIC component: LX00_10440.
  L-Fuculose 1-phosphate => (S)-Lactaldehyde + Glycerone phosphate. L-Fuculose 1-phosphate <=> Glycerone phosphate + (S)-Lactaldehyde (R02262, EC 4.1.2.17). Catalysed by L-fuculose-phosphate aldolase: LX00_01175.
